Metabolic pathways - Leminorella richardii (part 1 of 8)
KEGG pathway lri01100
Organism: Leminorella richardii (Prokaryotes > Bacteria > Enterobacteria > Leminorella)
The steps and any description are KEGG's general ones. This genome's genes are matched to them by orthology.
Class: Pathway map

Fatty acid biosynthesis, elongation (module M00083, complete in this genome):
1) Acetyl-[acyl-carrier protein] + Malonyl-[acyl-carrier protein] <=> Acetoacetyl-[acp]. Acetyl-[acyl-carrier protein] + Malonyl-[acyl-carrier protein] <=> Acetoacetyl-[acp] + CO2 + Acyl-carrier protein (R04355, EC 2.3.1.179, 2.3.1.41). Catalysed by 3-oxoacyl-[acyl-carrier-protein] synthase I: fabB (NCTC12151_01161), fabF_3 (NCTC12151_03682); 3-oxoacyl-[acyl-carrier-protein] synthase II: fabF_1 (NCTC12151_01920), fabF_2 (NCTC12151_03679).
2) Acetoacetyl-[acp] <=> (3R)-3-Hydroxybutanoyl-[acyl-carrier protein]. (3R)-3-Hydroxybutanoyl-[acyl-carrier protein] + NADP+ <=> Acetoacetyl-[acp] + NADPH + H+ (R04533, EC 1.1.1.100). Catalysed by 3-oxoacyl-[acyl-carrier protein] reductase: fabG_3 (NCTC12151_00385), fabG_4 (NCTC12151_00584), fabG_5 (NCTC12151_01922), fabG_8 (NCTC12151_03680).
3) (3R)-3-Hydroxybutanoyl-[acyl-carrier protein] <=> But-2-enoyl-[acyl-carrier protein]. (3R)-3-Hydroxybutanoyl-[acyl-carrier protein] <=> But-2-enoyl-[acyl-carrier protein] + H2O (R04428, EC 4.2.1.59). Catalysed by 3-hydroxyacyl-[acyl-carrier protein] dehydratase / trans-2-decenoyl-[acyl-carrier protein] isomerase: fabA (NCTC12151_01484); 3-hydroxyacyl-[acyl-carrier-protein] dehydratase: fabZ_1 (NCTC12151_00726).
4) But-2-enoyl-[acyl-carrier protein] <=> Butyryl-[acp]. Butyryl-[acp] + NAD+ <=> But-2-enoyl-[acyl-carrier protein] + NADH + H+ (R04429, EC 1.3.1.9). Catalysed by enoyl-[acyl-carrier protein] reductase I: fabI (NCTC12151_01878). Alternatively: Butyryl-[acp] + NADP+ <=> But-2-enoyl-[acyl-carrier protein] + NADPH + H+ (R04430, EC 1.3.1.10). Catalysed by enoyl-[acyl-carrier protein] reductase I: fabI.
5) Butyryl-[acp] + Malonyl-[acyl-carrier protein] <=> 3-Oxohexanoyl-[acp]. Butyryl-[acp] + Malonyl-[acyl-carrier protein] <=> 3-Oxohexanoyl-[acp] + CO2 + Acyl-carrier protein (R04952, EC 2.3.1.179, 2.3.1.41). Catalysed by 3-oxoacyl-[acyl-carrier-protein] synthase I: fabB, fabF_3; 3-oxoacyl-[acyl-carrier-protein] synthase II: fabF_1, fabF_2.
6) 3-Oxohexanoyl-[acp] <=> (3R)-3-Hydroxyhexanoyl-[acyl-carrier protein]. (3R)-3-Hydroxyhexanoyl-[acyl-carrier protein] + NADP+ <=> 3-Oxohexanoyl-[acp] + NADPH + H+ (R04953, EC 1.1.1.100). Catalysed by 3-oxoacyl-[acyl-carrier protein] reductase: fabG_3, fabG_4, fabG_5, fabG_8.
7) (3R)-3-Hydroxyhexanoyl-[acyl-carrier protein] <=> trans-Hex-2-enoyl-[acp]. (3R)-3-Hydroxyhexanoyl-[acyl-carrier protein] <=> trans-Hex-2-enoyl-[acp] + H2O (R04954, EC 4.2.1.59). Catalysed by 3-hydroxyacyl-[acyl-carrier protein] dehydratase / trans-2-decenoyl-[acyl-carrier protein] isomerase: fabA; 3-hydroxyacyl-[acyl-carrier-protein] dehydratase: fabZ_1.
8) trans-Hex-2-enoyl-[acp] <=> Hexanoyl-[acp]. Hexanoyl-[acp] + NAD+ <=> trans-Hex-2-enoyl-[acp] + NADH + H+ (R04955, EC 1.3.1.9). Catalysed by enoyl-[acyl-carrier protein] reductase I: fabI. Alternatively: Hexanoyl-[acp] + NADP+ <=> trans-Hex-2-enoyl-[acp] + NADPH + H+ (R04956, EC 1.3.1.10). Catalysed by enoyl-[acyl-carrier protein] reductase I: fabI.
9) Hexanoyl-[acp] + Malonyl-[acyl-carrier protein] <=> 3-Oxooctanoyl-[acp]. Hexanoyl-[acp] + Malonyl-[acyl-carrier protein] <=> 3-Oxooctanoyl-[acp] + CO2 + Acyl-carrier protein (R04957, EC 2.3.1.179, 2.3.1.41). Catalysed by 3-oxoacyl-[acyl-carrier-protein] synthase I: fabB, fabF_3; 3-oxoacyl-[acyl-carrier-protein] synthase II: fabF_1, fabF_2.
10) 3-Oxooctanoyl-[acp] <=> (3R)-3-Hydroxyoctanoyl-[acyl-carrier protein]. (3R)-3-Hydroxyoctanoyl-[acyl-carrier protein] + NADP+ <=> 3-Oxooctanoyl-[acp] + NADPH + H+ (R04536, EC 1.1.1.100). Catalysed by 3-oxoacyl-[acyl-carrier protein] reductase: fabG_3, fabG_4, fabG_5, fabG_8.
11) (3R)-3-Hydroxyoctanoyl-[acyl-carrier protein] <=> trans-Oct-2-enoyl-[acp]. (3R)-3-Hydroxyoctanoyl-[acyl-carrier protein] <=> trans-Oct-2-enoyl-[acp] + H2O (R04537, EC 4.2.1.59). Catalysed by 3-hydroxyacyl-[acyl-carrier protein] dehydratase / trans-2-decenoyl-[acyl-carrier protein] isomerase: fabA; 3-hydroxyacyl-[acyl-carrier-protein] dehydratase: fabZ_1.
12) trans-Oct-2-enoyl-[acp] <=> Octanoyl-[acp]. Octanoyl-[acp] + NAD+ <=> trans-Oct-2-enoyl-[acp] + NADH + H+ (R04958, EC 1.3.1.9). Catalysed by enoyl-[acyl-carrier protein] reductase I: fabI. Alternatively: Octanoyl-[acp] + NADP+ <=> trans-Oct-2-enoyl-[acp] + NADPH + H+ (R04959, EC 1.3.1.10). Catalysed by enoyl-[acyl-carrier protein] reductase I: fabI.
13) Octanoyl-[acp] + Malonyl-[acyl-carrier protein] <=> 3-Oxodecanoyl-[acp]. Octanoyl-[acp] + Malonyl-[acyl-carrier protein] <=> 3-Oxodecanoyl-[acp] + CO2 + Acyl-carrier protein (R04960, EC 2.3.1.179, 2.3.1.41). Catalysed by 3-oxoacyl-[acyl-carrier-protein] synthase I: fabB, fabF_3; 3-oxoacyl-[acyl-carrier-protein] synthase II: fabF_1, fabF_2.
14) 3-Oxodecanoyl-[acp] <=> (3R)-3-Hydroxydecanoyl-[acyl-carrier protein]. (3R)-3-Hydroxydecanoyl-[acyl-carrier protein] + NADP+ <=> 3-Oxodecanoyl-[acp] + NADPH (R04534, EC 1.1.1.100). Catalysed by 3-oxoacyl-[acyl-carrier protein] reductase: fabG_3, fabG_4, fabG_5, fabG_8.
15) (3R)-3-Hydroxydecanoyl-[acyl-carrier protein] <=> trans-Dec-2-enoyl-[acp]. (3R)-3-Hydroxydecanoyl-[acyl-carrier protein] <=> trans-Dec-2-enoyl-[acp] + H2O (R04535, EC 4.2.1.59). Catalysed by 3-hydroxyacyl-[acyl-carrier protein] dehydratase / trans-2-decenoyl-[acyl-carrier protein] isomerase: fabA; 3-hydroxyacyl-[acyl-carrier-protein] dehydratase: fabZ_1.
16) trans-Dec-2-enoyl-[acp] <=> Decanoyl-[acp]. Decanoyl-[acp] + NAD+ <=> trans-Dec-2-enoyl-[acp] + NADH + H+ (R04961, EC 1.3.1.9). Catalysed by enoyl-[acyl-carrier protein] reductase I: fabI. Alternatively: Decanoyl-[acp] + NADP+ <=> trans-Dec-2-enoyl-[acp] + NADPH + H+ (R04962, EC 1.3.1.10). Catalysed by enoyl-[acyl-carrier protein] reductase I: fabI.
17) Decanoyl-[acp] + Malonyl-[acyl-carrier protein] <=> 3-Oxododecanoyl-[acp]. Decanoyl-[acp] + Malonyl-[acyl-carrier protein] <=> 3-Oxododecanoyl-[acp] + CO2 + Acyl-carrier protein (R04963, EC 2.3.1.179, 2.3.1.41). Catalysed by 3-oxoacyl-[acyl-carrier-protein] synthase I: fabB, fabF_3; 3-oxoacyl-[acyl-carrier-protein] synthase II: fabF_1, fabF_2.
18) 3-Oxododecanoyl-[acp] <=> (3R)-3-Hydroxydodecanoyl-[acyl-carrier protein]. (3R)-3-Hydroxydodecanoyl-[acyl-carrier protein] + NADP+ <=> 3-Oxododecanoyl-[acp] + NADPH + H+ (R04964, EC 1.1.1.100). Catalysed by 3-oxoacyl-[acyl-carrier protein] reductase: fabG_3, fabG_4, fabG_5, fabG_8.
19) (3R)-3-Hydroxydodecanoyl-[acyl-carrier protein] <=> trans-Dodec-2-enoyl-[acp]. (3R)-3-Hydroxydodecanoyl-[acyl-carrier protein] <=> trans-Dodec-2-enoyl-[acp] + H2O (R04965, EC 4.2.1.59). Catalysed by 3-hydroxyacyl-[acyl-carrier protein] dehydratase / trans-2-decenoyl-[acyl-carrier protein] isomerase: fabA; 3-hydroxyacyl-[acyl-carrier-protein] dehydratase: fabZ_1.
20) trans-Dodec-2-enoyl-[acp] <=> Dodecanoyl-[acyl-carrier protein]. Dodecanoyl-[acyl-carrier protein] + NAD+ <=> trans-Dodec-2-enoyl-[acp] + NADH + H+ (R04724, EC 1.3.1.9). Catalysed by enoyl-[acyl-carrier protein] reductase I: fabI. Alternatively: Dodecanoyl-[acyl-carrier protein] + NADP+ <=> trans-Dodec-2-enoyl-[acp] + NADPH + H+ (R04725, EC 1.3.1.10). Catalysed by enoyl-[acyl-carrier protein] reductase I: fabI.
21) Dodecanoyl-[acyl-carrier protein] + Malonyl-[acyl-carrier protein] <=> 3-Oxotetradecanoyl-[acp]. Dodecanoyl-[acyl-carrier protein] + Malonyl-[acyl-carrier protein] <=> 3-Oxotetradecanoyl-[acp] + CO2 + Acyl-carrier protein (R04726, EC 2.3.1.179, 2.3.1.41). Catalysed by 3-oxoacyl-[acyl-carrier-protein] synthase I: fabB, fabF_3; 3-oxoacyl-[acyl-carrier-protein] synthase II: fabF_1, fabF_2.
22) 3-Oxotetradecanoyl-[acp] <=> (3R)-3-Hydroxytetradecanoyl-[acyl-carrier protein]. (3R)-3-Hydroxytetradecanoyl-[acyl-carrier protein] + NADP+ <=> 3-Oxotetradecanoyl-[acp] + NADPH + H+ (R04566, EC 1.1.1.100). Catalysed by 3-oxoacyl-[acyl-carrier protein] reductase: fabG_3, fabG_4, fabG_5, fabG_8.
23) (3R)-3-Hydroxytetradecanoyl-[acyl-carrier protein] <=> trans-Tetradec-2-enoyl-[acp]. (3R)-3-Hydroxytetradecanoyl-[acyl-carrier protein] <=> trans-Tetradec-2-enoyl-[acp] + H2O (R04568, EC 4.2.1.59). Catalysed by 3-hydroxyacyl-[acyl-carrier protein] dehydratase / trans-2-decenoyl-[acyl-carrier protein] isomerase: fabA; 3-hydroxyacyl-[acyl-carrier-protein] dehydratase: fabZ_1.
24) trans-Tetradec-2-enoyl-[acp] <=> Tetradecanoyl-[acp]. Tetradecanoyl-[acp] + NAD+ <=> trans-Tetradec-2-enoyl-[acp] + NADH + H+ (R04966, EC 1.3.1.9). Catalysed by enoyl-[acyl-carrier protein] reductase I: fabI. Alternatively: Tetradecanoyl-[acp] + NADP+ <=> trans-Tetradec-2-enoyl-[acp] + NADPH + H+ (R04967, EC 1.3.1.10). Catalysed by enoyl-[acyl-carrier protein] reductase I: fabI.
25) Tetradecanoyl-[acp] + Malonyl-[acyl-carrier protein] <=> 3-Oxohexadecanoyl-[acp]. Tetradecanoyl-[acp] + Malonyl-[acyl-carrier protein] <=> 3-Oxohexadecanoyl-[acp] + CO2 + Acyl-carrier protein (R04968, EC 2.3.1.179, 2.3.1.41). Catalysed by 3-oxoacyl-[acyl-carrier-protein] synthase I: fabB, fabF_3; 3-oxoacyl-[acyl-carrier-protein] synthase II: fabF_1, fabF_2.
26) 3-Oxohexadecanoyl-[acp] <=> (3R)-3-Hydroxypalmitoyl-[acyl-carrier protein]. (3R)-3-Hydroxypalmitoyl-[acyl-carrier protein] + NADP+ <=> 3-Oxohexadecanoyl-[acp] + NADPH + H+ (R04543, EC 1.1.1.100). Catalysed by 3-oxoacyl-[acyl-carrier protein] reductase: fabG_3, fabG_4, fabG_5, fabG_8.
27) (3R)-3-Hydroxypalmitoyl-[acyl-carrier protein] <=> trans-Hexadec-2-enoyl-[acp]. (3R)-3-Hydroxypalmitoyl-[acyl-carrier protein] <=> trans-Hexadec-2-enoyl-[acp] + H2O (R04544, EC 4.2.1.59). Catalysed by 3-hydroxyacyl-[acyl-carrier protein] dehydratase / trans-2-decenoyl-[acyl-carrier protein] isomerase: fabA; 3-hydroxyacyl-[acyl-carrier-protein] dehydratase: fabZ_1.
28) trans-Hexadec-2-enoyl-[acp] <=> Hexadecanoyl-[acp]. Hexadecanoyl-[acp] + NAD+ <=> trans-Hexadec-2-enoyl-[acp] + NADH + H+ (R04969, EC 1.3.1.9). Catalysed by enoyl-[acyl-carrier protein] reductase I: fabI. Alternatively: Hexadecanoyl-[acp] + NADP+ <=> trans-Hexadec-2-enoyl-[acp] + NADPH + H+ (R04970, EC 1.3.1.10). Catalysed by enoyl-[acyl-carrier protein] reductase I: fabI.

Tetrahydrofolate biosynthesis, GTP => THF (module M00126, complete in this genome):
1) GTP <=> Formamidopyrimidine nucleoside triphosphate. GTP + H2O <=> Formamidopyrimidine nucleoside triphosphate (R00428, EC 3.5.4.16). Catalysed by GTP cyclohydrolase IA: folE (NCTC12151_02101).
2) Formamidopyrimidine nucleoside triphosphate <=> 2,5-Diaminopyrimidine nucleoside triphosphate. Formamidopyrimidine nucleoside triphosphate + H2O <=> 2,5-Diaminopyrimidine nucleoside triphosphate + Formate (R05046, EC 3.5.4.16). Catalysed by GTP cyclohydrolase IA: folE.
3) 2,5-Diaminopyrimidine nucleoside triphosphate <=> 2,5-Diamino-6-(5'-triphosphoryl-3',4'-trihydroxy-2'-oxopentyl)-amino-4-oxopyrimidine (R05048, EC 3.5.4.16). Catalysed by GTP cyclohydrolase IA: folE.
4) 2,5-Diamino-6-(5'-triphosphoryl-3',4'-trihydroxy-2'-oxopentyl)-amino-4-oxopyrimidine <=> 7,8-Dihydroneopterin 3'-triphosphate. 7,8-Dihydroneopterin 3'-triphosphate + H2O <=> 2,5-Diamino-6-(5'-triphosphoryl-3',4'-trihydroxy-2'-oxopentyl)-amino-4-oxopyrimidine (R04639, EC 3.5.4.16). Catalysed by GTP cyclohydrolase IA: folE.
5) 7,8-Dihydroneopterin 3'-triphosphate <=> Dihydroneopterin phosphate. 7,8-Dihydroneopterin 3'-triphosphate + H2O <=> Dihydroneopterin phosphate + Diphosphate (R04638, EC 3.6.1.67). Catalysed by dihydroneopterin triphosphate diphosphatase: nudB (NCTC12151_02007).
6) Dihydroneopterin phosphate <=> 7,8-Dihydroneopterin. Reaction R04621. No gene is listed for this step.
- Alternative to steps 5-6: 7,8-Dihydroneopterin 3'-triphosphate <=> 7,8-Dihydroneopterin. 7,8-Dihydroneopterin 3'-triphosphate + 3 H2O <=> 7,8-Dihydroneopterin + 3 Orthophosphate (R04620, EC 3.1.3.1). Catalysed by alkaline phosphatase: phoA (NCTC12151_01236).
7) 7,8-Dihydroneopterin <=> 6-(Hydroxymethyl)-7,8-dihydropterin. 7,8-Dihydroneopterin <=> Glycolaldehyde + 6-(Hydroxymethyl)-7,8-dihydropterin (R03504, EC 4.1.2.25). Catalysed by 7,8-dihydroneopterin aldolase/epimerase/oxygenase: folB (NCTC12151_02792).
8) 6-(Hydroxymethyl)-7,8-dihydropterin <=> 6-Hydroxymethyl-7,8-dihydropterin diphosphate. ATP + 6-(Hydroxymethyl)-7,8-dihydropterin <=> AMP + 6-Hydroxymethyl-7,8-dihydropterin diphosphate (R03503, EC 2.7.6.3). Catalysed by 2-amino-4-hydroxy-6-hydroxymethyldihydropteridine diphosphokinase: folK (NCTC12151_00938).
9) From the product of step 7: 6-(Hydroxymethyl)-7,8-dihydropterin <=> Dihydropteroate. 6-(Hydroxymethyl)-7,8-dihydropterin + 4-Aminobenzoate <=> Dihydropteroate + H2O (R03066, EC 2.5.1.15). Catalysed by dihydropteroate synthase: folP (NCTC12151_03054).
10) From the product of step 8: 6-Hydroxymethyl-7,8-dihydropterin diphosphate <=> Dihydropteroate. 6-Hydroxymethyl-7,8-dihydropterin diphosphate + 4-Aminobenzoate <=> Diphosphate + Dihydropteroate (R03067, EC 2.5.1.15). Catalysed by dihydropteroate synthase: folP.
11) Dihydropteroate <=> Dihydrofolate. ATP + Dihydropteroate + L-Glutamate <=> ADP + Orthophosphate + Dihydrofolate (R02237, EC 6.3.2.12, 6.3.2.17). Catalysed by dihydrofolate synthase / folylpolyglutamate synthase: folC (NCTC12151_02323).
12) Dihydrofolate <=> Tetrahydrofolate. Tetrahydrofolate + NAD+ <=> Dihydrofolate + NADH + H+ (R00936, EC 1.5.1.3). Catalysed by dihydrofolate reductase: folA (NCTC12151_02653). Alternatively: Tetrahydrofolate + NADP+ <=> Dihydrofolate + NADPH + H+ (R00939, EC 1.5.1.3). Catalysed by dihydrofolate reductase: folA.

Pentose phosphate pathway (Pentose phosphate cycle) (module M00004, complete in this genome):
1) beta-D-Glucose 6-phosphate <=> D-Glucono-1,5-lactone 6-phosphate. beta-D-Glucose 6-phosphate + NADP+ <=> D-Glucono-1,5-lactone 6-phosphate + NADPH + H+ (R02736, EC 1.1.1.363, 1.1.1.49). Catalysed by glucose-6-phosphate 1-dehydrogenase: zwf_1 (NCTC12151_01980). Alternatively: beta-D-Glucose 6-phosphate + NAD+ <=> D-Glucono-1,5-lactone 6-phosphate + NADH + H+ (R10907, EC 1.1.1.363). Catalysed by glucose-6-phosphate 1-dehydrogenase: zwf_1.
2) D-Glucono-1,5-lactone 6-phosphate <=> 6-Phospho-D-gluconate. D-Glucono-1,5-lactone 6-phosphate + H2O <=> 6-Phospho-D-gluconate (R02035, EC 3.1.1.31). Catalysed by 6-phosphogluconolactonase: pgl (NCTC12151_01979).
3) 6-Phospho-D-gluconate <=> D-Ribulose 5-phosphate. 6-Phospho-D-gluconate + NADP+ <=> D-Ribulose 5-phosphate + CO2 + NADPH + H+ (R01528, EC 1.1.1.44). Catalysed by 6-phosphogluconate dehydrogenase: gnd (NCTC12151_01338). Alternatively: 6-Phospho-D-gluconate + NAD+ <=> D-Ribulose 5-phosphate + CO2 + NADH + H+ (R10221, EC 1.1.1.343). Catalysed by 6-phosphogluconate dehydrogenase: gnd.
4) D-Ribulose 5-phosphate <=> D-Xylulose 5-phosphate (R01529, EC 5.1.3.1). Catalysed by ribulose-phosphate 3-epimerase: rpe (NCTC12151_00271).
5) From the product of step 3: D-Ribulose 5-phosphate <=> D-Ribose 5-phosphate. D-Ribose 5-phosphate <=> D-Ribulose 5-phosphate (R01056, EC 5.3.1.6). Catalysed by ribose 5-phosphate isomerase A: rpiA_2 (NCTC12151_00545); ribose 5-phosphate isomerase B: rpiB (NCTC12151_02847).
6) D-Ribose 5-phosphate + D-Xylulose 5-phosphate <=> Sedoheptulose 7-phosphate + D-Glyceraldehyde 3-phosphate. Sedoheptulose 7-phosphate + D-Glyceraldehyde 3-phosphate <=> D-Ribose 5-phosphate + D-Xylulose 5-phosphate (R01641, EC 2.2.1.1). Catalysed by transketolase: tktB (NCTC12151_00258), dxs_1 (NCTC12151_00259), tktA_1 (NCTC12151_00534), tktA_2 (NCTC12151_02849).
7) Sedoheptulose 7-phosphate + D-Glyceraldehyde 3-phosphate <=> D-Erythrose 4-phosphate + D-Fructose 6-phosphate (R08575, EC 2.2.1.2). Catalysed by transaldolase: talB (NCTC12151_02682), talA (NCTC12151_02848).
8) D-Erythrose 4-phosphate + D-Xylulose 5-phosphate <=> D-Fructose 6-phosphate + D-Glyceraldehyde 3-phosphate. D-Fructose 6-phosphate + D-Glyceraldehyde 3-phosphate <=> D-Erythrose 4-phosphate + D-Xylulose 5-phosphate (R01067, EC 2.2.1.1). Catalysed by transketolase: tktB, dxs_1, tktA_1, tktA_2.
9) D-Fructose 6-phosphate <=> alpha-D-Glucose 6-phosphate. alpha-D-Glucose 6-phosphate <=> D-Fructose 6-phosphate (R13199, EC 5.3.1.9). Catalysed by glucose-6-phosphate isomerase: pgi (NCTC12151_00435).
10) alpha-D-Glucose 6-phosphate <=> beta-D-Glucose 6-phosphate (R02739, EC 5.1.3.15, 5.3.1.9). Catalysed by glucose-6-phosphate 1-epimerase: yeaD (NCTC12151_01452); glucose-6-phosphate isomerase: pgi.

Citrate cycle (TCA cycle, Krebs cycle) (module M00009, complete in this genome):
1) Acetyl-CoA + Oxaloacetate <=> Citrate. Citrate + CoA <=> Acetyl-CoA + H2O + Oxaloacetate (R00351, EC 2.3.3.1). Catalysed by citrate synthase: gltA_1 (NCTC12151_02193).
2) Citrate <=> Isocitrate. Citrate <=> cis-Aconitate + H2O (R01325, EC 4.2.1.3). Catalysed by aconitate hydratase 2 / 2-methylisocitrate dehydratase: acnB (NCTC12151_02584); aconitate hydratase A / 2-methylisocitrate dehydratase: acnA_1 (NCTC12151_02745), acnA_2 (NCTC12151_02746). Then: Isocitrate <=> cis-Aconitate + H2O (R01900, EC 4.2.1.3). Catalysed by aconitate hydratase 2 / 2-methylisocitrate dehydratase: acnB; aconitate hydratase A / 2-methylisocitrate dehydratase: acnA_1, acnA_2. Alternatively: Citrate <=> Isocitrate (R01324, EC 4.2.1.3). Catalysed by aconitate hydratase 2 / 2-methylisocitrate dehydratase: acnB; aconitate hydratase A / 2-methylisocitrate dehydratase: acnA_1, acnA_2.
3) Isocitrate <=> 2-Oxoglutarate. Isocitrate + NADP+ <=> Oxalosuccinate + NADPH + H+ (R01899, EC 1.1.1.42). Catalysed by isocitrate dehydrogenase: icd (NCTC12151_01540). Then: Oxalosuccinate <=> 2-Oxoglutarate + CO2 (R00268, EC 1.1.1.42). Catalysed by isocitrate dehydrogenase: icd. Alternatively: Isocitrate + NADP+ <=> 2-Oxoglutarate + CO2 + NADPH + H+ (R00267, EC 1.1.1.42). Catalysed by isocitrate dehydrogenase: icd.
4) 2-Oxoglutarate + Enzyme N6-(lipoyl)lysine => [Dihydrolipoyllysine-residue succinyltransferase] S-succinyldihydrolipoyllysine. 2-Oxoglutarate + Thiamin diphosphate <=> 3-Carboxy-1-hydroxypropyl-ThPP + CO2 (R00621, EC 1.2.4.2). Catalysed by 2-oxoglutarate dehydrogenase E1 component: sucA (NCTC12151_02192). Then: 3-Carboxy-1-hydroxypropyl-ThPP + Enzyme N6-(lipoyl)lysine <=> [Dihydrolipoyllysine-residue succinyltransferase] S-succinyldihydrolipoyllysine + Thiamin diphosphate (R03316, EC 1.2.4.2). Catalysed by 2-oxoglutarate dehydrogenase E1 component: sucA. Alternatively: 2-Oxoglutarate + Enzyme N6-(lipoyl)lysine <=> [Dihydrolipoyllysine-residue succinyltransferase] S-succinyldihydrolipoyllysine + CO2 (R01700, EC 1.2.4.2). Catalysed by 2-oxoglutarate dehydrogenase E1 component: sucA.
5) [Dihydrolipoyllysine-residue succinyltransferase] S-succinyldihydrolipoyllysine => Succinyl-CoA + Enzyme N6-(dihydrolipoyl)lysine. Succinyl-CoA + Enzyme N6-(dihydrolipoyl)lysine <=> CoA + [Dihydrolipoyllysine-residue succinyltransferase] S-succinyldihydrolipoyllysine (R02570, EC 2.3.1.61). Catalysed by 2-oxoglutarate dehydrogenase E2 component (dihydrolipoamide succinyltransferase): sucB (NCTC12151_02191).
6) Enzyme N6-(dihydrolipoyl)lysine <=> Enzyme N6-(lipoyl)lysine. Enzyme N6-(dihydrolipoyl)lysine + NAD+ <=> Enzyme N6-(lipoyl)lysine + NADH + H+ (R07618, EC 1.8.1.4). Catalysed by dihydrolipoyl dehydrogenase: lpdA (NCTC12151_02586), pdhD (NCTC12151_03373).
7) Succinyl-CoA <=> Succinate. ATP + Succinate + CoA <=> ADP + Orthophosphate + Succinyl-CoA (R00405, EC 6.2.1.5). Catalysed by succinyl-CoA synthetase alpha subunit: sucD (NCTC12151_02189); succinyl-CoA synthetase beta subunit: sucC (NCTC12151_02190).
8) Succinate <=> Fumarate. Quinone + Succinate <=> Hydroquinone + Fumarate (R02164, EC 1.3.5.1). Catalysed by succinate dehydrogenase flavoprotein subunit: frdA_2 (NCTC12151_03145), frdA_3 (NCTC12151_03318); succinate dehydrogenase iron-sulfur subunit: frdB_1 (NCTC12151_03146), frdB_2 (NCTC12151_03319); succinate dehydrogenase subunit C: frdC_1 (NCTC12151_03147), frdC_2 (NCTC12151_03320); succinate dehydrogenase subunit D: frdD_1 (NCTC12151_03148), frdD_2 (NCTC12151_03321).
9) Fumarate <=> (S)-Malate. (S)-Malate <=> Fumarate + H2O (R01082, EC 4.2.1.2). Catalysed by fumarate hydratase, class I: fumA (NCTC12151_00130); fumarate hydratase subunit alpha: ttdA_1 (NCTC12151_01211); fumarate hydratase, class II: fumC_2 (NCTC12151_01853).
10) (S)-Malate <=> Oxaloacetate. (S)-Malate + NAD+ <=> Oxaloacetate + NADH + H+ (R00342, EC 1.1.1.37). Catalysed by malate dehydrogenase: mdh (NCTC12151_03069).

Valine/isoleucine biosynthesis, pyruvate => valine / 2-oxobutanoate => isoleucine (module M00019, complete in this genome):
1) Pyruvate <=> (S)-2-Acetolactate. (S)-2-Acetolactate + CO2 <=> 2 Pyruvate (R00226, EC 2.2.1.6). Catalysed by acetolactate synthase I/II/III large subunit: ilvB (NCTC12151_01792), ilvI (NCTC12151_02624), ilvG (NCTC12151_03609); acetolactate synthase I/III small subunit: ilvN (NCTC12151_01791), ilvH (NCTC12151_02623); acetolactate synthase II small subunit: ilvM (NCTC12151_03608).
2) (S)-2-Acetolactate <=> 3-Hydroxy-3-methyl-2-oxobutanoic acid (R05071, EC 1.1.1.86). Catalysed by ketol-acid reductoisomerase: ilvC (NCTC12151_03602).
3) 3-Hydroxy-3-methyl-2-oxobutanoic acid => (R)-2,3-Dihydroxy-3-methylbutanoate. (R)-2,3-Dihydroxy-3-methylbutanoate + NADP+ <=> 3-Hydroxy-3-methyl-2-oxobutanoic acid + NADPH + H+ (R04440, EC 1.1.1.86). Catalysed by ketol-acid reductoisomerase: ilvC.
- Alternative to steps 2-3: (S)-2-Acetolactate => (R)-2,3-Dihydroxy-3-methylbutanoate. (R)-2,3-Dihydroxy-3-methylbutanoate + NADP+ <=> (S)-2-Acetolactate + NADPH + H+ (R04439, EC 1.1.1.86). Catalysed by ketol-acid reductoisomerase: ilvC.
4) (R)-2,3-Dihydroxy-3-methylbutanoate <=> 3-Methyl-2-oxobutanoic acid. (R)-2,3-Dihydroxy-3-methylbutanoate <=> 3-Methyl-2-oxobutanoic acid + H2O (R04441, EC 4.2.1.9). Catalysed by dihydroxy-acid dehydratase: ilvD_1 (NCTC12151_02134), ilvD_3 (NCTC12151_03606).
5) 3-Methyl-2-oxobutanoic acid <=> L-Valine. L-Valine + 2-Oxoglutarate <=> 3-Methyl-2-oxobutanoic acid + L-Glutamate (R01214, EC 2.6.1.42). Catalysed by branched-chain amino acid aminotransferase: ilvE (NCTC12151_03607).
6) New starting compound: 2-Oxobutanoate <=> (S)-2-Aceto-2-hydroxybutanoate. Pyruvate + 2-Oxobutanoate <=> (S)-2-Aceto-2-hydroxybutanoate + CO2 (R08648, EC 2.2.1.6). Catalysed by acetolactate synthase I/II/III large subunit: ilvB, ilvI, ilvG; acetolactate synthase I/III small subunit: ilvN, ilvH; acetolactate synthase II small subunit: ilvM.
7) (S)-2-Aceto-2-hydroxybutanoate <=> (R)-3-Hydroxy-3-methyl-2-oxopentanoate (R05069, EC 1.1.1.86). Catalysed by ketol-acid reductoisomerase: ilvC.
8) (R)-3-Hydroxy-3-methyl-2-oxopentanoate => (R)-2,3-Dihydroxy-3-methylpentanoate. (R)-2,3-Dihydroxy-3-methylpentanoate + NADP+ <=> (R)-3-Hydroxy-3-methyl-2-oxopentanoate + NADPH + H+ (R05068, EC 1.1.1.86). Catalysed by ketol-acid reductoisomerase: ilvC.
9) (R)-2,3-Dihydroxy-3-methylpentanoate <=> (S)-3-Methyl-2-oxopentanoic acid. (R)-2,3-Dihydroxy-3-methylpentanoate <=> (S)-3-Methyl-2-oxopentanoic acid + H2O (R05070, EC 4.2.1.9). Catalysed by dihydroxy-acid dehydratase: ilvD_1, ilvD_3.
10) (S)-3-Methyl-2-oxopentanoic acid <=> L-Isoleucine. L-Isoleucine + 2-Oxoglutarate <=> (S)-3-Methyl-2-oxopentanoic acid + L-Glutamate (R02199, EC 2.6.1.42). Catalysed by branched-chain amino acid aminotransferase: ilvE.

De novo purine biosynthesis, PRPP + glutamine => IMP (module M00048, complete in this genome):
1) 5-Phospho-alpha-D-ribose 1-diphosphate + L-Glutamine <=> 5-Phosphoribosylamine. 5-Phosphoribosylamine + Diphosphate + L-Glutamate <=> L-Glutamine + 5-Phospho-alpha-D-ribose 1-diphosphate + H2O (R01072, EC 2.4.2.14). Catalysed by amidophosphoribosyltransferase: purF (NCTC12151_02320).
2) 5-Phosphoribosylamine <=> 5'-Phosphoribosylglycinamide. ATP + 5-Phosphoribosylamine + Glycine <=> ADP + Orthophosphate + 5'-Phosphoribosylglycinamide (R04144, EC 6.3.4.13). Catalysed by phosphoribosylamine---glycine ligase: purD (NCTC12151_00420).
3) 5'-Phosphoribosylglycinamide <=> 5'-Phosphoribosyl-N-formylglycinamide. 10-Formyltetrahydrofolate + 5'-Phosphoribosylglycinamide <=> Tetrahydrofolate + 5'-Phosphoribosyl-N-formylglycinamide (R04325, EC 2.1.2.2). Catalysed by phosphoribosylglycinamide formyltransferase 1: purN (NCTC12151_00967).
4) 5'-Phosphoribosyl-N-formylglycinamide <=> 2-(Formamido)-N1-(5'-phosphoribosyl)acetamidine. ATP + 5'-Phosphoribosyl-N-formylglycinamide + L-Glutamine + H2O <=> ADP + Orthophosphate + 2-(Formamido)-N1-(5'-phosphoribosyl)acetamidine + L-Glutamate (R04463, EC 6.3.5.3). Catalysed by phosphoribosylformylglycinamidine synthase: purL (NCTC12151_00847).
5) 2-(Formamido)-N1-(5'-phosphoribosyl)acetamidine <=> Aminoimidazole ribotide. ATP + 2-(Formamido)-N1-(5'-phosphoribosyl)acetamidine <=> ADP + Orthophosphate + Aminoimidazole ribotide (R04208, EC 6.3.3.1). Catalysed by phosphoribosylformylglycinamidine cyclo-ligase: purM (NCTC12151_00968).
6) Aminoimidazole ribotide <=> 5-Carboxyamino-1-(5-phospho-D-ribosyl)imidazole. ATP + Aminoimidazole ribotide + HCO3- <=> ADP + Orthophosphate + 5-Carboxyamino-1-(5-phospho-D-ribosyl)imidazole (R07404, EC 6.3.4.18). Catalysed by 5-(carboxyamino)imidazole ribonucleotide synthase: purK_1 (NCTC12151_02296).
7) 5-Carboxyamino-1-(5-phospho-D-ribosyl)imidazole <=> 1-(5-Phospho-D-ribosyl)-5-amino-4-imidazolecarboxylate (R07405, EC 5.4.99.18). Catalysed by 5-(carboxyamino)imidazole ribonucleotide mutase: purE (NCTC12151_02295).
8) 1-(5-Phospho-D-ribosyl)-5-amino-4-imidazolecarboxylate <=> 1-(5'-Phosphoribosyl)-5-amino-4-(N-succinocarboxamide)-imidazole. ATP + 1-(5-Phospho-D-ribosyl)-5-amino-4-imidazolecarboxylate + L-Aspartate <=> ADP + Orthophosphate + 1-(5'-Phosphoribosyl)-5-amino-4-(N-succinocarboxamide)-imidazole (R04591, EC 6.3.2.6). Catalysed by phosphoribosylaminoimidazole-succinocarboxamide synthase: purC (NCTC12151_00984).
9) 1-(5'-Phosphoribosyl)-5-amino-4-(N-succinocarboxamide)-imidazole <=> 1-(5'-Phosphoribosyl)-5-amino-4-imidazolecarboxamide. 1-(5'-Phosphoribosyl)-5-amino-4-(N-succinocarboxamide)-imidazole <=> Fumarate + 1-(5'-Phosphoribosyl)-5-amino-4-imidazolecarboxamide (R04559, EC 4.3.2.2). Catalysed by adenylosuccinate lyase: purB (NCTC12151_01535).
10) 1-(5'-Phosphoribosyl)-5-amino-4-imidazolecarboxamide <=> 1-(5'-Phosphoribosyl)-5-formamido-4-imidazolecarboxamide. 10-Formyltetrahydrofolate + 1-(5'-Phosphoribosyl)-5-amino-4-imidazolecarboxamide <=> Tetrahydrofolate + 1-(5'-Phosphoribosyl)-5-formamido-4-imidazolecarboxamide (R04560, EC 2.1.2.3). Catalysed by phosphoribosylaminoimidazolecarboxamide formyltransferase / IMP cyclohydrolase: purH (NCTC12151_00421).
11) 1-(5'-Phosphoribosyl)-5-formamido-4-imidazolecarboxamide <=> IMP. IMP + H2O <=> 1-(5'-Phosphoribosyl)-5-formamido-4-imidazolecarboxamide (R01127, EC 3.5.4.10). Catalysed by phosphoribosylaminoimidazolecarboxamide formyltransferase / IMP cyclohydrolase: purH.

Histidine biosynthesis, PRPP => histidine (module M00026, complete in this genome):
1) 5-Phospho-alpha-D-ribose 1-diphosphate <=> 1-(5-Phospho-D-ribosyl)-ATP. 1-(5-Phospho-D-ribosyl)-ATP + Diphosphate <=> ATP + 5-Phospho-alpha-D-ribose 1-diphosphate (R01071, EC 2.4.2.17). Catalysed by ATP phosphoribosyltransferase: hisG (NCTC12151_01571).
2) 1-(5-Phospho-D-ribosyl)-ATP <=> Phosphoribosyl-AMP. 1-(5-Phospho-D-ribosyl)-ATP + H2O <=> Phosphoribosyl-AMP + Diphosphate (R04035, EC 3.6.1.31). Catalysed by phosphoribosyl-AMP cyclohydrolase / phosphoribosyl-ATP pyrophosphohydrolase: hisE (NCTC12151_01564).
3) Phosphoribosyl-AMP <=> 5-(5-Phospho-D-ribosylaminoformimino)-1-(5-phosphoribosyl)-imidazole-4-carboxamide. Phosphoribosyl-AMP + H2O <=> 5-(5-Phospho-D-ribosylaminoformimino)-1-(5-phosphoribosyl)-imidazole-4-carboxamide (R04037, EC 3.5.4.19). Catalysed by phosphoribosyl-AMP cyclohydrolase / phosphoribosyl-ATP pyrophosphohydrolase: hisE.
4) 5-(5-Phospho-D-ribosylaminoformimino)-1-(5-phosphoribosyl)-imidazole-4-carboxamide <=> N-(5'-Phospho-D-1'-ribulosylformimino)-5-amino-1-(5''-phospho-D-ribosyl)-4-imidazolecarboxamide (R04640, EC 5.3.1.16). Catalysed by phosphoribosylformimino-5-aminoimidazole carboxamide ribotide isomerase: hisA (NCTC12151_01566).
